formaldehyde assimilation I (serine pathway) in an organism or community that the file does not name
Subsystem of BV (cumbof/muODE), a genome-scale metabolic model of an organism or community that the file does not name. It holds 13 reactions and 9 genes.

- NAD + L-Malate <-> H+ + NADH + Oxaloacetate in the cytosol. (S)-malate:NAD+ oxidoreductase (EC 1.1.1.37), encoded by CP000139_1_261.
- NAD + Glycerate <-> H+ + NADH + Hydroxypyruvate in the cytosol. D-Glycerate:NAD+ 2-oxidoreductase (EC 1.1.1.81), encoded by CP000139_1_3939.
- NADP + Glycerate <-> H+ + NADPH + Hydroxypyruvate in the cytosol. D-Glycerate:NADP+ 2-oxidoreductase (EC 1.1.1.81), encoded by CP000139_1_3939.
- H+ + 1,3-Bisphospho-D-glycerate -> DPG in the cytosol. 3-phospho-D-glycerate 1,2-phosphomutase (EC 5.4.2.11), encoded by CP000139_1_1924 or CP000139_1_3552.
- H2O + DPG -> 2 H+ + Phosphate + 3-Phosphoglycerate in the cytosol. 2,3-bisphospho-D-glycerate 2-phosphohydrolase (EC 5.4.2.11), encoded by CP000139_1_1924 or CP000139_1_3552.
- 2-Phospho-D-glycerate <-> 3-Phosphoglycerate in the cytosol. 2-Phospho-D-glycerate 2,3-phosphomutase (EC 5.4.2.12), encoded by CP000139_1_1397 or CP000139_1_1924 or CP000139_1_2070 or CP000139_1_3552.
- NAD + 3-(3,5-Diiodo-4-hydroxyphenyl)lactate <-> H+ + NADH + 3,5-Diiodo-4-hydroxyphenylpyruvate in the cytosol. 3-(3,5-Diiodo-4-hydroxyphenyl)lactate:NAD+ oxidoreductase (EC 1.1.1.37), encoded by CP000139_1_261.
- 3-Phospho-D-erythronate <-> H2O + Phosphoenol-4-deoxy-3-tetrulosonate in the cytosol. 3-Phospho-D-erythronate hydro-lyase (EC 4.2.1.11), encoded by CP000139_1_2667.
- ATP + Glycerate -> H+ + ADP + 2-Phospho-D-glycerate in the cytosol. ATP:(R)-glycerate 2-phosphotransferase (EC 2.7.1.165), encoded by CP000139_1_1639.
- 2-Phospho-D-glycerate <-> H2O + Phosphoenolpyruvate in the cytosol. 2-phospho-D-glycerate hydro-lyase (phosphoenolpyruvate-forming) (EC 4.2.1.11), encoded by CP000139_1_2667.
- H2O + Glycine + 5-10-Methylenetetrahydrofolate <-> L-Serine + Tetrahydrofolate in the cytosol. 5,10-Methylenetetrahydrofolate:glycine hydroxymethyltransferase (EC 2.1.2.1), encoded by CP000139_1_3372.
- L-Serine + H4MPT -> H2O + Glycine + 5,10-Methylenetetrahydromethanopterin in the cytosol. 5,10-methylenetetrahydromethanopterin:glycine hydroxymethyltransferase (EC 2.1.2.1), encoded by CP000139_1_3372. Closed in the default model.
- Formaldehyde + Tetrahydrofolate -> H2O + 5-10-Methylenetetrahydrofolate in the cytosol. formaldehyde thf binding, no gene assigned.